One subsystem of Path2Models BMID000000140950, a genome-scale metabolic model of Blastococcus saxobsidens (strain DD2): 1 reaction and 1 gene.
The model assigns no subsystems; reactions are grouped by the KEGG pathway of their KEGG reaction, so a group may be only a fragment of its pathway. Arrows are two-way because the pipeline did not curate directions.

1. sedoheptulose-7-phosphate:D-glyceraldehyde-3-phosphate glycolaldehydetransferase, EC 2.2.1.-, 2.2.1.1
   sedoheptulose 7-phosphate(2-) + 1-deoxy-1-imino-D-erythrose 4-phosphate <=> 3-amino-3-deoxy-D-fructose 6-phosphate + D-ribose 5-phosphate  (intracellular)
   Genes: BLASA_3227

Subsystem: Biosynthesis of ansamycins